Glutamate metabolism in Staphylococcus cohnii hu-01
Subsystem of AGORA 1.03 Staphylococcus cohnii hu-01, a genome-scale metabolic model of Staphylococcus cohnii hu-01. It holds 10 reactions and 15 genes.

- 1-Pyrroline-5-carboxylate + 2 H2O + NAD+ → L-glutamate(1-) + H+ + NADH in the cytosol. 1-pyrroline-5-carboxylate dehydrogenase (EC 1.2.1.88, 1.5.1.12), encoded by g.213837.CDS.4765.
- ATP + L-glutamate(1-) + Ammonium → ADP + L-glutamine + H+ + phosphate in the cytosol. Glutamine Synthetase (EC 6.3.1.2), encoded by g.213837.CDS.838.
- L-glutamine + H2O → L-glutamate(1-) + Ammonium in the cytosol. glutaminase (EC 1.4.1.13, 1.4.7.1, 3.5.1.2), encoded by g.213837.CDS.79 or g.213837.CDS.136.
- L-glutamate(1-) + H+ → 4-Aminobutanoate + CO2 in the cytosol. Glutamate Decarboxylase (EC 4.1.1.15), encoded by g.213837.CDS.5111 or g.213837.CDS.5049 or g.213837.CDS.578.
- 4-Aminobutanoate + 2-Oxoglutarate → L-glutamate(1-) + Succinic semialdehyde in the cytosol. 4-aminobutyrate transaminase (EC 2.6.1.19), encoded by g.213837.CDS.4531.
- L-glutamate(1-) + H2O + NAD+ → 2-Oxoglutarate + H+ + NADH + Ammonium in the cytosol. glutamate dehydrogenase (NAD) (EC 1.4.1.2, 1.4.1.3, 1.4.1.4), encoded by g.213837.CDS.3619.
- 2-Oxoglutarate + D-alanine ⇌ D-Glutamate + pyruvate in the cytosol. D-alanine transaminase (EC 2.6.1.21), encoded by g.213837.CDS.920 or g.213837.CDS.1307.
- D-Glutamate ⇌ L-glutamate(1-) in the cytosol. glutamate racemase (EC 5.1.1.3), encoded by (g.213837.CDS.2842 or g.213837.CDS.1163) or g.213837.CDS.706.
- 2 L-glutamate(1-) + NADP+ ⇌ 2-Oxoglutarate + L-glutamine + H+ + NADPH in the cytosol. L-Glutamate:NADP+ oxidoreductase (transaminating), encoded by unknown gene and g.213837.CDS.998.
- L-Glutamate 5-semialdehyde + H2O + NAD+ → L-glutamate(1-) + 2 H+ + NADH in the cytosol. 1-pyrroline-5-carboxylate dehydrogenase (EC 1.2.1.88, 1.5.1.12), encoded by g.213837.CDS.4765.

Genes: g.213837.CDS.4531, g.213837.CDS.920, g.213837.CDS.1307, g.213837.CDS.838, g.213837.CDS.5111, g.213837.CDS.5049, g.213837.CDS.578, g.213837.CDS.3619, g.213837.CDS.79, g.213837.CDS.136, g.213837.CDS.998, g.213837.CDS.2842, g.213837.CDS.1163, g.213837.CDS.706, g.213837.CDS.4765